One subsystem of Gut microbiome atlas model msp_0080, a genome-scale metabolic model of Prevotellamassilia timonensis (metagenomic species pangenome msp_0080): 5 reactions.
The model file names no subsystems; reactions are grouped by the subsystem or pathway that their identifiers have in BiGG, VMH, KEGG or MetaCyc, so a group may be only a fragment of its pathway.

1. 2-fluorobenzoate,NADH:oxygen oxidoreductase (1,2-hydroxylating), EC 1.14.12.10
   NADH + O2 + H+ + 2-Fluorobenzoate → NAD + 2-Fluorocyclohexadiene-cis,cis-1,2-diol-1-carboxylate  (cytosol)

2. 2-fluorobenzoate,NADH:oxygen oxidoreductase (1,2-hydroxylating), EC 1.14.12.10
   NADH + O2 + H+ + 2-Fluorobenzoate → NAD + 6-Fluorocyclohexadiene-cis,cis-1,2-diol-1-carboxylate  (cytosol)

3. 3-fluorobenzoate,NADH:oxygen oxidoreductase (1,2-hydroxylating), EC 1.14.12.10
   NADH + O2 + H+ + 3-Fluorobenzoate → NAD + 3-Fluorocyclohexadiene-cis,cis-1,2-diol-1-carboxylate  (cytosol)

4. 3-fluorobenzoate,NADH:oxygen oxidoreductase (1,2-hydroxylating), EC 1.14.12.10
   NADH + O2 + H+ + 3-Fluorobenzoate → NAD + 5-Fluorocyclohexadiene-cis,cis-1,2-diol-1-carboxylate  (cytosol)

5. 4-fluorobenzoate,NADH:oxygen oxidoreductase (1,2-hydroxylating), EC 1.14.12.10
   NADH + O2 + H+ + 4-Fluorobenzoate → NAD + 4-Fluorocyclohexadiene-cis,cis-1,2-diol-1-carboxylate  (cytosol)

Subsystem: Fluorobenzoate degradation